Carotenoid biosynthesis in an organism or community that the file does not name
Subsystem of ModelinRefCondition_cgly_c (bgoli/cbmpy-dev), a genome-scale metabolic model of an organism or community that the file does not name. It holds 13 reactions.
The model file names no subsystems; reactions are grouped by the subsystem or pathway that their identifiers have in BiGG, VMH, KEGG or MetaCyc, so a group may be only a fragment of its pathway.

- 2 Geranylgeranyl diphosphate -> Diphosphate + Prephytoene diphosphate in the cytosol. Geranylgeranyl-diphosphate_geranylgeranyl-diphosphate geranylgeranyltransferase (EC 2.5.1.32, 2.5.1.99), no gene assigned.
- Prephytoene diphosphate -> Diphosphate + Phytoene in the cytosol. prephytoene diphosphate_geranylgeranyl-diphosphategeranylgeranyltransferase, no gene assigned.
- NAD+ + Phytoene -> H+ + NADH + Phytofluene in the cytosol. Phytoene dehydrogenase, no gene assigned.
- NADP+ + Phytofluene -> H+ + NADPH + zeta-Carotene in the cytosol. Phytofluene dehydrogenase(2), no gene assigned.
- H+ + O2 + NADPH + zeta-Carotene -> 2 H2O + NADP+ + Neurosporene in the cytosol. zeta-carotene desaturase, no gene assigned.
- H+ + O2 + NADPH + Neurosporene -> 2 H2O + NADP+ + Lycopene in the cytosol. zeta-carotene desaturase(2), no gene assigned.
- Lycopene -> gamma-Carotene in the cytosol. Lycopene cyclase (EC 5.5.1.19), no gene assigned.
- gamma-Carotene -> beta-Carotene in the cytosol. gamma carotene bcyclase (EC 5.5.1.19), no gene assigned.
- O2 + beta-Carotene -> H2O + Echinenone in the cytosol. beta-carotene ketolase (EC 1.13.99, 1.14.99), no gene assigned.
- H+ + O2 + NADPH + beta-Carotene -> H2O + NADP+ + beta-Cryptoxanthin in the cytosol. beta-carotene hydroxylase, no gene assigned.
- H+ + O2 + NADPH + beta-Cryptoxanthin -> H2O + NADP+ + Zeaxanthin in the cytosol. beta-carotene hydroxylase, no gene assigned.
- NAD+ + Phytofluene -> H+ + NADH + zeta-Carotene in the cytosol. Phytofluene dehydrogenase, no gene assigned.
- NADP+ + Phytoene -> H+ + NADPH + Phytofluene in the cytosol. Phytoene dehydrogenase(2), no gene assigned.